AGORA2 Lactobacillus reuteri CF48 3A: Lysine metabolism
Organism: Lactobacillus reuteri CF48 3A
9 reactions and 9 genes.
Reactions are grouped by the subsystem they have in other AGORA2 strains.

1. 4-hydroxy-tetrahydrodipicolinate synthase (4HTHDS)
   L-Aspartate 4-semialdehyde + Pyruvate <-> 4-hydroxy-tetrahydrodipicolinate + H2O + H+  (cytoplasm)
   Genes: 525341.3.1397.peg

2. 4-hydroxy-tetrahydrodipicolinate reductase (4HTHDR)
   4-hydroxy-tetrahydrodipicolinate + H+ + NADH <-> H2O + NAD+ + 2,3,4,5-Tetrahydrodipicolinate  (cytoplasm)
   Genes: 525341.3.1396.peg

3. L,L-diaminopimelate aminotransferase (irreversible) (26DAPLLATi)
   L-glutamate + H2O + H+ + 2,3,4,5-Tetrahydrodipicolinate -> LL-2,6-Diaminoheptanedioate + 2-Oxoglutarate  (cytoplasm)
   Genes: 525341.3.1399.peg

4. diaminopimelate epimerase (DAPE), EC 5.1.1.7
   LL-2,6-Diaminoheptanedioate <-> meso-2,6-Diaminoheptanedioate  (cytoplasm)
   Genes: 525341.3.peg.1402

5. diaminopimelate decarboxylase (DAPDC), EC 4.1.1.20
   meso-2,6-Diaminoheptanedioate + H+ -> CO2 + L-lysine  (cytoplasm)
   Genes: 525341.3.1849_21.peg

6. Acetyl-L,L-diaminopimelate aminotransferase (ACEDIPIT), EC 2.6.1.-
   2-Oxoglutarate + N6-Acetyl-LL-2,6-diaminoheptanedioate <-> N Acetyl L 2 amino 6 oxopimelate + L-glutamate  (cytoplasm)
   Genes: 525341.3.1398.peg

7. N-acetyl-L,L-diaminopimelate deacetylase irreversible (DAPDAi)
   H2O + N6-Acetyl-LL-2,6-diaminoheptanedioate -> LL-2,6-Diaminoheptanedioate + Acetate  (cytoplasm)
   Genes: 525341.3.1402_17.peg

8. dihydrodipicolinate synthase (DHDPS), EC 4.3.3.7
   L-Aspartate 4-semialdehyde + Pyruvate -> 2,3-Dihydrodipicolinate + 2 H2O + H+  (cytoplasm)
   Genes: 525341.3.peg.1397

9. dihydrodipicolinate reductase (NADPH) (DHDPRy), EC 1.3.1.26
   2,3-Dihydrodipicolinate + H+ + NADPH -> NADP+ + 2,3,4,5-Tetrahydrodipicolinate  (cytoplasm)
   Genes: 525341.3.peg.1396

Genes: 525341.3.1399.peg, 525341.3.1396.peg, 525341.3.1397.peg, 525341.3.1398.peg, 525341.3.1402_17.peg, 525341.3.1849_21.peg, 525341.3.peg.1402, 525341.3.peg.1396, 525341.3.peg.1397